# Arginine and proline metabolism - Lactococcus lactis AI06
KEGG pathway llj00330
Organism: Lactococcus lactis AI06 (Prokaryotes > Bacteria > Bacilli > Lactococcus)
Genes are placed on KEGG's reference pathway by orthology. The organism may not use every step.
Class: Metabolism > Amino acid metabolism

## Proline biosynthesis, glutamate => proline (module M00015, complete in this genome)
(1) L-Glutamate => L-Glutamyl 5-phosphate. ATP + L-Glutamate <=> ADP + L-Glutamyl 5-phosphate (R00239, EC 2.7.2.11). Catalysed by glutamate 5-kinase: proB (LG36_1558).
(2) L-Glutamyl 5-phosphate => L-Glutamate 5-semialdehyde. L-Glutamate 5-semialdehyde + Orthophosphate + NADP+ <=> L-Glutamyl 5-phosphate + NADPH + H+ (R03313, EC 1.2.1.41). Catalysed by glutamate-5-semialdehyde dehydrogenase: proA (LG36_1557).
(3) L-Glutamate 5-semialdehyde <=> (S)-1-Pyrroline-5-carboxylate. L-Glutamate 5-semialdehyde <=> (S)-1-Pyrroline-5-carboxylate + H2O (R03314). Non-enzymatic.
(4) (S)-1-Pyrroline-5-carboxylate <=> L-Proline. L-Proline + NADP+ <=> (S)-1-Pyrroline-5-carboxylate + NADPH + H+ (R01251, EC 1.5.1.2). Catalysed by pyrroline-5-carboxylate reductase: LG36_1513, proC (LG36_1839).

## Further reactions
- (S)-1-Pyrroline-5-carboxylate <=> L-Proline. L-Proline + NAD+ <=> (S)-1-Pyrroline-5-carboxylate + NADH + H+ (R01248, EC 1.5.1.2). Catalysed by pyrroline-5-carboxylate reductase: LG36_1513, proC.
- 4-Guanidinobutanamide => 4-Guanidinobutanoate. 4-Guanidinobutanamide + H2O <=> 4-Guanidinobutanoate + Ammonia (R03180, EC 3.5.1.4). Catalysed by amidase: ybgE (LG36_0144).
- Agmatine => N-Carbamoylputrescine. Agmatine + H2O <=> N-Carbamoylputrescine + Ammonia (R01416, EC 3.5.3.12). Catalysed by agmatine deiminase: LG36_1653.
- Putrescine => N-Acetylputrescine. Acetyl-CoA + Putrescine <=> CoA + N-Acetylputrescine (R01154, EC 2.3.1.57). Catalysed by diamine N-acetyltransferase: LG36_1564.
- Putrescine => 4-Aminobutyraldehyde. Putrescine + 2-Oxoglutarate <=> 4-Aminobutyraldehyde + L-Glutamate (R01155, EC 2.6.1.82). Catalysed by putrescine aminotransferase: LG36_0894.
- L-1-Pyrroline-3-hydroxy-5-carboxylate => Hydroxyproline. Hydroxyproline + NAD+ <=> L-1-Pyrroline-3-hydroxy-5-carboxylate + NADH + H+ (R03291, EC 1.5.1.2). Catalysed by pyrroline-5-carboxylate reductase: LG36_1513, proC.
- L-1-Pyrroline-3-hydroxy-5-carboxylate => Hydroxyproline. Hydroxyproline + NADP+ <=> L-1-Pyrroline-3-hydroxy-5-carboxylate + NADPH + H+ (R03293, EC 1.5.1.2). Catalysed by pyrroline-5-carboxylate reductase: LG36_1513, proC.

## Modules complete in this genome
- Proline biosynthesis, glutamate => proline (M00015)
